Biofilm formation - Pseudomonas aeruginosa - Pseudomonas aeruginosa PA1
KEGG pathway paep02025
Organism: Pseudomonas aeruginosa PA1 (Prokaryotes > Bacteria > other Gammaproteobacteria > Pseudomonas)
The steps and any description are KEGG's general ones. This genome's genes are matched to them by orthology.
Class: Cellular Processes > Cellular community - prokaryotes

Interactions and regulation (reference wiring, genes placed by orthology)
  Key: -> activation, -| inhibition, => induced expression, =| repressed expression, --- binding, -+- dissociation, ..> indirect effect, -/- lost interaction, ... state change.
  the complex of PA1S_02105 [chpC] + PA1S_02080 [pilI] + PA1S_02085 [pilJ] + PA1S_02095 [chpA] -> PA1S_02075 [pilH]; PA1S_02070 [pilG] (phosphorylation)
  PA1S_02070 [pilG] -> PA1S_09290 [adenylate cyclase]
  PA1S_09290 [adenylate cyclase] is linked to PA1S_01380 [crp]/PA1S_03290 [crp]/PA1S_11380 [crp] via 3',5'-Cyclic AMP
  PA1S_01380 [crp]/PA1S_03290 [crp]/PA1S_11380 [crp] => PA1S_17440 [exsA]
  PA1S_01380 [crp]/PA1S_03290 [crp]/PA1S_11380 [crp] =| PA1S_20410 [flrA]
  PA1S_02075 [pilH] -| PA1S_09290 [adenylate cyclase]
  PA1S_11295 [sagS] -> PA1S_08620 [hptB] (phosphorylation)
  PA1S_08620 [hptB] -> PA1S_08615 [hsbR] (phosphorylation)
  PA1S_08615 [hsbR] -| PA1S_08610 [hsbA] (phosphorylation)
  PA1S_08610 [hsbA] -| PA1S_08590 [flgM]
  PA1S_08590 [flgM] -| fliA
  PA1S_17960 [two-component system, sensor histidine kinase] -> PA1S_08620 [hptB] (phosphorylation)
  PA1S_15815 [two-component system, sensor histidine kinase] -> PA1S_08620 [hptB] (phosphorylation)
  PA1S_04955 [ladS] -> PA1S_21780 [barA]
  PA1S_21780 [barA] -> PA1S_12680 [uvrY] (phosphorylation)
  PA1S_21915 [csrA] =| PA1S_00410 [ppkA] group (PA1S_00410 [ppkA], PA1S_00415 [stp1], PA1S_17660 [stp1], PA1S_00420 [impM], PA1S_00425 [impL], PA1S_13820 [impL], PA1S_17665 [impL], PA1S_00435 [impJ], PA1S_13810 [impJ], PA1S_17675 [impJ], PA1S_00445 [fha1], PA1S_00450 [impA], PA1S_13825 [impA], PA1S_00455 [impB], PA1S_13800 [impB], PA1S_17725 [impB], PA1S_00460 [impC], PA1S_13795 [impC], PA1S_17720 [impC], PA1S_00465 [hcp], PA1S_13790 [hcp], PA1S_18465 [hcp], PA1S_28490 [hcp], PA1S_00485 [impH], PA1S_13775 [impH], PA1S_17705 [impH], PA1S_00490 [vasG], PA1S_13770 [vasG], PA1S_17700 [vasG]); cpsB group (cpsB, PA1S_14465 [pslA], PA1S_14460 [algA], PA1S_29450 [algA], PA1S_14455 [pslC], PA1S_14450 [pslD], PA1S_14445 [pslE], PA1S_14440 [pslF], PA1S_14435 [pslG], PA1S_14430 [pslH], PA1S_14425 [pslI], PA1S_14420 [pslJ], PA1S_14415 [pslK], PA1S_14410 [pslL])
  PA1S_21915 [csrA] -| PA1S_23550 [sadC]; PA1S_07930 [rhlR] (indirect effect)
  PA1S_07930 [rhlR] => PA1S_07920 [rhlA]; PA1S_07925 [rhlB]; PA1S_20235 [rfbF]; PA1S_12775 [lecA]; PA1S_12780 [lecB]
  the complex of PA1S_06555 [wspA] + PA1S_06560 [wspB]/PA1S_06570 [wspD] + PA1S_06575 [wspE] -> PA1S_06585 [wspR]; PA1S_06580 [wspF] (phosphorylation)
  PA1S_06580 [wspF] -| PA1S_06555 [wspA]
  PA1S_26380 [retS] -| PA1S_21780 [barA]
  3',5'-Cyclic diGMP -> PA1S_10080 [pelD]; PA1S_07710 [alg44]; PA1S_26905 [fimX]
  3',5'-Cyclic diGMP -| PA1S_20410 [flrA]
  3',5'-Cyclic diGMP is linked to PA1S_26900 [fimW] (relation type not given)
  PA1S_20410 [flrA] =| cpsB group; PA1S_10065 [pelA]; PA1S_10070 [pelB]; PA1S_10075 [pelC]; PA1S_10080 [pelD]; PA1S_10085 [pelE]; PA1S_10090 [pelF]; PA1S_10095 [pelG]

Genes
  PA1S_02085: chemotaxis protein [K02660]
  PA1S_02080: protein PilI [K02659]
  PA1S_02095: chemotaxis protein CheA [K06596]
  PA1S_02105: chemotaxis protein [K06598]
  PA1S_02075: chemotaxis protein CheY [K02658]
  PA1S_02070: pilus assembly protein PilG [K02657]
  PA1S_09290: adenylate cyclase [K01768; EC 4.6.1.1]
  PA1S_26955: serine/threonine protein phosphatase [K03651; EC 3.1.4.53]
  PA1S_01380: Crp/Fnr family transcriptional regulator [K10914]
  PA1S_03290: cyclic AMP receptor protein [K10914]
  PA1S_11380: transcriptional regulator [K10914]
  PA1S_20410: AAA family ATPase [K10941]
  PA1S_17440: AraC family transcriptional regulator [K20968]
  PA1S_07935: acyl-homoserine-lactone synthase [K13061; EC 2.3.1.184]
  PA1S_07930: LuxR family transcriptional regulator [K18099]
  PA1S_07920: MFS transporter [K18100; EC 2.4.1.-]
  PA1S_07925: glycosyl transferase family 1 [K18101; EC 2.4.1.-]
  PA1S_20235: glycosyl transferase family 2 [K12990; EC 2.4.1.-]
  PA1S_12775: lectin [K20258]
  PA1S_12780: hypothetical protein [K20259]
  PA1S_03085: anthranilate synthase [K01657; EC 4.1.3.27]
  PA1S_20965: anthranilate synthase [K01657; EC 4.1.3.27]
  PA1S_03275: anthranilate synthase [K01658; EC 4.1.3.27]
  PA1S_20960: anthranilate synthase subunit II [K01658; EC 4.1.3.27]
  PA1S_20990: CoA ligase [K18000; EC 6.2.1.32]
  PA1S_20985: beta-keto-ACP synthase [K18001; EC 2.3.1.230]
  PA1S_20980: beta-keto-ACP synthase [K18002; EC 2.3.1.230]
  PA1S_20975: 3-oxoacyl-ACP synthase [K18003; EC 2.3.1.262]
  PA1S_20970: hypothetical protein [K20257; EC 3.1.2.32]
  PA1S_12675: monooxygenase [K17940; EC 1.14.13.182]
  PA1S_20955: transcriptional regulator [K19735]
  PA1S_21780: chemotaxis protein CheY [K07678; EC 2.7.13.3]
  PA1S_04955: histidine kinase [K20971]
  PA1S_26380: histidine kinase [K20972]
  PA1S_12680: chemotaxis protein CheY [K07689]
  PA1S_21915: carbon storage regulator [K03563]
  PA1S_11295: histidine kinase [K20973; EC 2.7.13.3]
  PA1S_17960: histidine kinase [K20974; EC 2.7.13.3]
  PA1S_15815: ATPase [K20975; EC 2.7.13.3]
  PA1S_08620: histidine kinase [K20976]
  PA1S_08615: chemotaxis protein CheY [K20977]
  PA1S_08610: anti-anti-sigma factor [K20978]
  PA1S_08590: flagellar biosynthesis protein FlgM [K02398]
  fliA (PA1S_18755): flagellar biosynthesis sigma factor [K02405]
  PA1S_00410: serine/threonine protein kinase [K11912; EC 2.7.11.1]
  PA1S_00415: serine/threonine protein phosphatase [K11915; EC 3.1.3.16]
  PA1S_17660: protein phosphatase [K11915; EC 3.1.3.16]
  PA1S_00420: type VI secretion system protein ImpM [K11890]
  PA1S_00425: type VI secretion protein IcmF [K11891]
  PA1S_13820: type VI secretion system protein ImpL [K11891]
  PA1S_17665: type VI secretion protein VasK [K11891]
  PA1S_00435: type VI secretion protein [K11893]
  PA1S_13810: type VI secretion protein [K11893]
  PA1S_17675: type VI secretion protein [K11893]
  PA1S_00445: hypothetical protein [K11913]
  PA1S_00450: type VI secretion protein ImpA [K11902]
  PA1S_13825: type VI secretion protein [K11902]
  PA1S_00455: hypothetical protein [K11901]
  PA1S_13800: type VI secretion protein [K11901]
  PA1S_17725: type VI secretion protein [K11901]
  PA1S_00460: EvpB family type VI secretion protein [K11900]
  PA1S_13795: EvpB family type VI secretion protein [K11900]
  PA1S_17720: type VI secretion protein [K11900]
  PA1S_00465: Hcp1 family type VI secretion system effector [K11903]
  PA1S_13790: type VI secretion effector protein (Hcp) [K11903]
  PA1S_18465: hypothetical protein [K11903]
  PA1S_28490: hypothetical protein [K11903]
  PA1S_00485: type VI secretion protein [K11895]
  PA1S_13775: type VI secretion protein [K11895]
  PA1S_17705: type VI secretion protein [K11895]
  PA1S_00490: AAA family ATPase [K11907]
  PA1S_13770: ATPase [K11907]
  PA1S_17700: AAA family ATPase [K11907]
  PA1S_06555: chemotaxis protein [K13487]
  PA1S_06575: chemotaxis protein CheA [K13490]
  PA1S_06560: chemotaxis protein CheW [K13488]
  PA1S_06570: chemotaxis protein CheW [K13489]
  PA1S_06580: chemotaxis protein [K13491; EC 3.1.1.61]
  PA1S_06585: diguanylate cyclase [K11444; EC 2.7.7.65]
  PA1S_23550: hypothetical protein [K21019; EC 2.7.7.65]
  PA1S_00885: diguanylate cyclase [K21020; EC 2.7.7.65]
  PA1S_20285: diguanylate cyclase [K21021; EC 2.7.7.65]
  PA1S_20360: diguanylate cyclase [K21022; EC 2.7.7.65]
  PA1S_17370: hypothetical protein [K21023; EC 2.7.7.65]
  PA1S_23730: diguanylate cyclase [K21024; EC 3.1.4.52]
  PA1S_14465: capsular biosynthesis protein [K20997]
  cpsB (PA1S_07665): mannose-1-phosphate guanyltransferase [K16011; EC 2.7.7.13, 5.3.1.8]
  PA1S_14460: mannose-1-phosphate guanylyltransferase [K16011; EC 2.7.7.13, 5.3.1.8]
  PA1S_29450: mannose-1-phosphate guanylyltransferase [K16011; EC 2.7.7.13, 5.3.1.8]
  PA1S_14455: glycosyl transferase [K25205]
  PA1S_14450: sugar ABC transporter substrate-binding protein [K20987]
  PA1S_14445: lipopolysaccharide biosynthesis protein [K20998]
  PA1S_14440: glycosyl transferase family 1 [K20999]
  PA1S_14435: beta-xylosidase [K21000]
  PA1S_14430: glycosyl transferase [K21001]
  PA1S_14425: glycosyl transferase family 1 [K21002]
  PA1S_14420: hypothetical protein [K21003]
  PA1S_14415: hypothetical protein [K21004]
  PA1S_14410: acetyltransferase [K21005]
  PA1S_10065: PbsX family transcriptional regulator [K21006]
  PA1S_10070: biofilm formation protein PelB [K21007]
  PA1S_10075: penicillin-binding protein activator LpoB [K21008]
  PA1S_10080: sugar transporter [K21009]
  PA1S_10085: transporter [K21010]
  PA1S_10090: glycosyl transferase family 1 [K21011]
  PA1S_10095: histidine kinase [K21012]
  PA1S_07710: hemolysin D [K19291; EC 2.4.1.33]
  PA1S_26905: ferrous iron transporter C [K21025]
  PA1S_26900: molecular chaperone [K23127]
